Pathway: Nucleotide metabolism - Microbacterium sp. BDGP8
KEGG pathway mibd01232
Organism: Microbacterium sp. BDGP8 (Prokaryotes > Bacteria > Actinomycetota > Microbacterium)
Genes are placed on KEGG's reference pathway by orthology. The organism may not use every step.
Only part of this genome's gene assignments is listed here.
Class: Pathway map

Pyrimidine deoxyribonucleotide biosynthesis, UDP => dTTP (module M00938, complete in this genome):
(1) UDP <=> dUDP. dUDP + Thioredoxin disulfide + H2O <=> Thioredoxin + UDP (R02018, EC 1.17.4.1). Catalysed by ribonucleoside-diphosphate reductase alpha chain: nrdE (P6897_09820).
(2) dUDP <=> dUTP. ATP + dUDP <=> ADP + dUTP (R02331, EC 2.7.4.6). Catalysed by nucleoside-diphosphate kinase: ndk (P6897_08170).
(3) dUTP => dUMP. dUTP + H2O <=> dUMP + Diphosphate (R02100, EC 3.6.1.23). Catalysed by dUTP diphosphatase: dut (P6897_06730).
(4) dUMP => dTMP. 5,10-Methylenetetrahydrofolate + dUMP + NADPH + H+ <=> Tetrahydrofolate + dTMP + NADP+ (R06613, EC 2.1.1.148). Catalysed by thymidylate synthase (FAD): thyX (P6897_04995).
(5) dTMP => dTDP. ATP + dTMP <=> ADP + dTDP (R02094, EC 2.7.4.9). Catalysed by dTMP kinase: tmk (P6897_11295).
(6) dTDP <=> dTTP. ATP + dTDP <=> ADP + dTTP (R02093, EC 2.7.4.6). Catalysed by nucleoside-diphosphate kinase: ndk.

Adenine ribonucleotide biosynthesis, IMP => ADP,ATP (module M00049, complete in this genome):
(1) IMP => N6-(1,2-Dicarboxyethyl)-AMP. Reaction R01135.
(2) N6-(1,2-Dicarboxyethyl)-AMP => AMP. N6-(1,2-Dicarboxyethyl)-AMP <=> Fumarate + AMP (R01083, EC 4.3.2.2). Catalysed by adenylosuccinate lyase: purB (P6897_15480).
(3) AMP <=> ADP. Reaction R00127 or R00333.
(4) ADP <=> ATP. ATP + NDP <=> ADP + Nucleoside triphosphate (R00331, EC 2.7.4.6). Catalysed by nucleoside-diphosphate kinase: ndk.

Deoxyribonucleotide biosynthesis, ADP/GDP/CDP/UDP => dATP/dGTP/dCTP/dUTP (module M00053, partly present):
(1) ADP => dADP. dADP + Thioredoxin disulfide + H2O <=> Thioredoxin + ADP (R02017, EC 1.17.4.1). Catalysed by ribonucleoside-diphosphate reductase alpha chain: nrdE.
(2) dADP <=> dATP. ATP + dADP <=> ADP + dATP (R01137, EC 2.7.4.6). Catalysed by nucleoside-diphosphate kinase: ndk.
(3) New starting compound: GDP => dGDP. dGDP + Thioredoxin disulfide + H2O <=> GDP + Thioredoxin (R02019, EC 1.17.4.1). Catalysed by ribonucleoside-diphosphate reductase alpha chain: nrdE.
(4) dGDP <=> dGTP. ATP + dGDP <=> ADP + dGTP (R01857, EC 2.7.4.6). Catalysed by nucleoside-diphosphate kinase: ndk.
(5) New starting compound: CDP => dCDP. dCDP + Thioredoxin disulfide + H2O <=> Thioredoxin + CDP (R02024, EC 1.17.4.1). Catalysed by ribonucleoside-diphosphate reductase alpha chain: nrdE.
(6) dCDP <=> dCTP. ATP + dCDP <=> ADP + dCTP (R02326, EC 2.7.4.6). Catalysed by nucleoside-diphosphate kinase: ndk.
(7) New starting compound: UDP <=> dUDP. Reaction R02018 (nrdE), as in step 1 of module M00938.
(8) dUDP <=> dUTP. Reaction R02331 (ndk), as in step 2 of module M00938.

Pyrimidine ribonucleotide biosynthesis, UMP => UDP/UTP,CDP/CTP (module M00052, partly present):
(1) UMP <=> UDP. ATP + UMP <=> ADP + UDP (R00158, EC 2.7.4.22). Catalysed by uridylate kinase: pyrH (P6897_07750).
(2) UDP <=> UTP. ATP + UDP <=> ADP + UTP (R00156, EC 2.7.4.6). Catalysed by nucleoside-diphosphate kinase: ndk.
(3) UTP => CTP. Reaction R00571 or R00573.
(4) CTP <=> CDP. ATP + CDP <=> ADP + CTP (R00570, EC 2.7.4.6). Catalysed by nucleoside-diphosphate kinase: ndk.

Further reactions:
- GDP <=> GTP. ATP + GDP <=> ADP + GTP (R00330, EC 2.7.4.6). Catalysed by nucleoside-diphosphate kinase: ndk.
- Hypoxanthine => IMP. IMP + Diphosphate <=> Hypoxanthine + 5-Phospho-alpha-D-ribose 1-diphosphate (R01132, EC 2.4.2.8). Catalysed by hypoxanthine phosphoribosyltransferase: hpt (P6897_01730).
- Guanine => GMP. GMP + Diphosphate <=> Guanine + 5-Phospho-alpha-D-ribose 1-diphosphate (R01229, EC 2.4.2.8). Catalysed by hypoxanthine phosphoribosyltransferase: hpt.
- Uracil => UMP. UMP + Diphosphate <=> Uracil + 5-Phospho-alpha-D-ribose 1-diphosphate (R00966, EC 2.4.2.9). Catalysed by uracil phosphoribosyltransferase: upp (P6897_03700); pyrimidine operon attenuation protein / uracil phosphoribosyltransferase: pyrR (P6897_08730).
- CMP <=> CDP. ATP + CMP <=> ADP + CDP (R00512, EC 2.7.4.25). Catalysed by CMP/dCMP kinase: cmk (P6897_13300).
- dUMP => dUDP. ATP + dUMP <=> ADP + dUDP (R02098, EC 2.7.4.9). Catalysed by dTMP kinase: tmk.
- dCMP <=> dCDP. ATP + dCMP <=> ADP + dCDP (R01665, EC 2.7.4.25). Catalysed by CMP/dCMP kinase: cmk.
- dCTP => dUTP. dCTP + H2O <=> dUTP + Ammonia (R02325, EC 3.5.4.13). Catalysed by dCTP deaminase: dcd (P6897_01985).
- Xanthine => Xanthosine 5'-phosphate. Xanthosine 5'-phosphate + Diphosphate <=> Xanthine + 5-Phospho-alpha-D-ribose 1-diphosphate (R02142, EC 2.4.2.8). Catalysed by hypoxanthine phosphoribosyltransferase: hpt.
- XTP => Xanthosine 5'-phosphate. XTP + H2O <=> Xanthosine 5'-phosphate + Diphosphate (R02720, EC 3.6.1.66). Catalysed by XTP/dITP diphosphohydrolase: rdgB (P6897_07145).
- dIDP <=> dITP. ATP + dIDP <=> ADP + dITP (R03530, EC 2.7.4.6). Catalysed by nucleoside-diphosphate kinase: ndk.
- dITP => 2'-Deoxyinosine 5'-phosphate. dITP + H2O <=> 2'-Deoxyinosine 5'-phosphate + Diphosphate (R03531, EC 3.6.1.66). Catalysed by XTP/dITP diphosphohydrolase: rdgB.
- IDP <=> ITP. ATP + IDP <=> ADP + ITP (R00722, EC 2.7.4.6). Catalysed by nucleoside-diphosphate kinase: ndk.

Modules complete in this genome:
- Adenine ribonucleotide biosynthesis, IMP => ADP,ATP (M00049)
- Pyrimidine deoxyribonucleotide biosynthesis, UDP => dTTP (M00938)
